De Novo Triacylglycerol Biosynthesis TG(20:4(5Z,8Z,11Z,14Z)/20:5(5Z,8Z,11Z,14Z,17Z)/22:4(7Z,10Z,13Z,16Z)) (SMP0092088, PW093109)

Organism: Rattus norvegicus
Category: Metabolic

Summary
A triglyceride (TG, triacylglycerol, TAG, or triacylglyceride) is an ester derived from glycerol and three fatty acids. Triglycerides are the main constituents of body fat in humans and other animals, as well as vegetable fat. They are also present in the blood to enable the bidirectional transference of adipose fat and blood glucose from the liver, and are a major component of human skin oils (Wikipedia). De novo biosynthesis of triglycerides is also known as the phosphatidic acid pathway, and it is mainly associated with the liver and adipose tissue. All membrane-localized enzymes are coloured dark green in the image. First, dihydroxyacetone phosphate (or glycerone phosphate) from glycolysis is used by the cytosolic enzyme glycerol-3-phosphate dehydrogenase [NAD(+)] to synthesize sn-glycerol 3-phosphate. Second, the mitochondrial outer membrane enzyme glycerol-3-phosphate acyltransferase esterifies an acyl-group to the sn-1 position of sn-glycerol 3-phosphate to form 1-acyl-sn-glycerol 3-phosphate (lysophosphatidic acid or LPA). The next three steps are localized to the endoplasmic reticulum membrane. The enzyme 1-acyl-sn-glycerol-3-phosphate acyltransferase converts LPA into phosphatidic acid (1,2-diacyl-sn-glycerol 3-phosphate) by esterifying an acyl-group to the sn-2 position of the glycerol backbone. Next, magnesium-dependent phosphatidate phosphatase catalyzes the conversion of phosphatidic acid into diacylglycerol. Last, the enzyme diacylglycerol O-acyltransferase synthesizes triacylglycerol from diacylglycerol and a fatty acyl-CoA.

Steps
1. NADH + Dihydroxyacetone phosphate + Hydrogen Ion => NAD + Glycerol 3-phosphate; enzyme: Glycerol-3-phosphate dehydrogenase [NAD(+)], cytoplasmic (Gpd1l)
2. Arachidonyl-CoA + Glycerol 3-phosphate => Coenzyme A + LPA(20:4(5Z,8Z,11Z,14Z)/0:0); enzyme: Glycerol-3-phosphate acyltransferase 2, mitochondrial (Gpat2)
3. Transport: LPA(20:4(5Z,8Z,11Z,14Z)/0:0) [Mitochondrial Outer Membrane] => LPA(20:4(5Z,8Z,11Z,14Z)/0:0) [Endoplasmic Reticulum Membrane]
4. Eicosapentaenoyl-CoA + LPA(20:4(5Z,8Z,11Z,14Z)/0:0) => Coenzyme A + PA(20:4(5Z,8Z,11Z,14Z)/20:5(5Z,8Z,11Z,14Z,17Z)); enzyme: 1-acylglycerol-3-phosphate O-acyltransferase 1
5. Water + PA(20:4(5Z,8Z,11Z,14Z)/20:5(5Z,8Z,11Z,14Z,17Z)) => DG(20:4(5Z,8Z,11Z,14Z)/20:5(5Z,8Z,11Z,14Z,17Z)/0:0) + Phosphate; enzyme: Lipin 2
6. DG(20:4(5Z,8Z,11Z,14Z)/20:5(5Z,8Z,11Z,14Z,17Z)/0:0) + Adrenoyl-CoA => Coenzyme A + TG(20:4(5Z,8Z,11Z,14Z)/20:5(5Z,8Z,11Z,14Z,17Z)/22:4(7Z,10Z,13Z,16Z)); enzyme: Diacylglycerol O-acyltransferase (Dgat1)

Linked pathways
Glycolysis via Dihydroxyacetone phosphate

Proteins
Glycerol-3-phosphate dehydrogenase [NAD(+)] (Gpd1l, D3ZAP9); Glycerol-3-phosphate acyltransferase 2, mitochondrial (Gpat2, D3ZI76); 1-acylglycerol-3-phosphate O-acyltransferase 1; Lipin 2; Diacylglycerol O-acyltransferase 1 (Dgat1, Q9ERM3)

Metabolites
Adrenoyl-CoA; Arachidonyl-CoA; Coenzyme A; DG(20:4(5Z,8Z,11Z,14Z)/20:5(5Z,8Z,11Z,14Z,17Z)/0:0); Dihydroxyacetone phosphate; Eicosapentaenoyl-CoA; Glycerol 3-phosphate; Hydrogen Ion; LPA(20:4(5Z,8Z,11Z,14Z)/0:0); NAD; NADH; PA(20:4(5Z,8Z,11Z,14Z)/20:5(5Z,8Z,11Z,14Z,17Z)); Phosphate; TG(20:4(5Z,8Z,11Z,14Z)/20:5(5Z,8Z,11Z,14Z,17Z)/22:4(7Z,10Z,13Z,16Z)); Water